Carbon fixation in photosynthetic organisms in Streptococcus suis (strain P1/7)
Subsystem of Path2Models BMID000000141816, a genome-scale metabolic model of Streptococcus suis (strain P1/7). It holds 19 reactions and 26 genes.
The model assigns no subsystems; reactions are grouped by the KEGG pathway of their KEGG reaction, so a group may be only a fragment of its pathway. Arrows are two-way because the pipeline did not curate directions.

reaction | equation | compartment | EC | gene rule | PMID
MNXR2184_i: D-fructose-1,6-bisphosphate D-glyceraldehyde-3-phosphate-lyase (glycerone-phosphate-forming) | D-fructofuranose 1,6-bisphosphate(4-) <=> D-glyceraldehyde 3-phosphate + glycerone phosphate | intracellular | 4.1.2.13 | SSU0312 or MetaCyc_GJDS_348_MONOMER | -
MNXR2549_i: D-glyceraldehyde-3-phosphate:NAD+ oxidoreductase (phosphorylating) | H(+) + NADH(2-) + 3-phosphonato-D-glyceroyl phosphate(4-) <=> D-glyceraldehyde 3-phosphate + NAD(+) + phosphate | intracellular | 1.2.1.12, 1.2.1.13, 1.2.1.59 | SSU0153 or MetaCyc_GJDS_185_MONOMER | -
MNXR5115_i: D-glyceraldehyde-3-phosphate aldose-ketose-isomerase | glycerone phosphate <=> D-glyceraldehyde 3-phosphate | intracellular | 5.3.1.1 | SSU0483 or MetaCyc_GJDS_539_MONOMER | -
MNXR56324_i: Sedoheptulose-7-phosphate:D-glyceraldehyde-3-phosphate glycolaldehyde transferase | sedoheptulose 7-phosphate(2-) + D-glyceraldehyde 3-phosphate <=> D-xylulose 5-phosphate(2-) + D-ribose 5-phosphate | intracellular | 2.2.1.1 | SSU0181 or SSU0182 or SSU1839 or MetaCyc_GJDS_213_MONOMER or MetaCyc_GJDS_214_MONOMER or MetaCyc_GJDS_1891_MONOMER | -
MNXR55894_i: D-ribose-5-phosphate aldose-ketose-isomerase | D-ribulose 5-phosphate(2-) <=> D-ribose 5-phosphate | intracellular | 5.3.1.20, 5.3.1.6 | SSU1270 or MetaCyc_GJDS_1319_MONOMER | -
MNXR4653_i: D-Ribulose-5-phosphate 3-epimerase | D-xylulose 5-phosphate(2-) <=> D-ribulose 5-phosphate(2-) | intracellular | 5.1.3.1 | SSU1785 or MetaCyc_GJDS_1835_MONOMER | -
MNXR35646_i: D-Fructose 6-phosphate:D-glyceraldehyde-3-phosphate glycolaldehyde transferase | D-xylulose 5-phosphate(2-) + D-erythrose 4-phosphate(2-) <=> D-glyceraldehyde 3-phosphate + beta-D-fructofuranose 6-phosphate(2-) | intracellular | 2.2.1.1 | SSU0181 or SSU0182 or SSU1839 or MetaCyc_GJDS_213_MONOMER or MetaCyc_GJDS_214_MONOMER or MetaCyc_GJDS_1891_MONOMER | -
MNXR2550_i: D-glyceraldehyde-3-phosphate:NADP+ oxidoreductase (phosphorylating) | H(+) + 3-phosphonato-D-glyceroyl phosphate(4-) + NADPH <=> NADP(+) + D-glyceraldehyde 3-phosphate + phosphate | intracellular | 1.2.1.13, 1.2.1.59 | SSU0153 or MetaCyc_GJDS_185_MONOMER | -
MNXR5894_i: D-Xylulose 5-phosphate D-glyceraldehyde-3-phosphate-lyase (adding phosphate; acetyl-phosphate-forming) | H2O + acetyl phosphate(2-) + D-glyceraldehyde 3-phosphate <=> D-xylulose 5-phosphate(2-) + phosphate | intracellular | 4.1.2.22, 4.1.2.9 | - | -
MNXR3471_i: (S)-Malate:NADP+ oxidoreductase(oxaloacetate-decarboxylating) | CO(2) + pyruvate + NADPH <=> NADP(+) + (S)-malate | intracellular | 1.1.1.38, 1.1.1.39, 1.1.1.40, 4.1.1.3 | - | -
MNXR3464_i: (S)-malate:NAD+ oxidoreductase | H(+) + NADH(2-) + oxaloacetate <=> NAD(+) + (S)-malate | intracellular | 1.1.1.299, 1.1.1.37, 1.1.1.38 | MetaCyc_GJDS_977_MONOMER | -
MNXR3470_i: (S)-malate:NAD+ oxidoreductase (decarboxylating) | NAD(+) + (S)-malate <=> NADH(2-) + CO(2) + pyruvate | intracellular | 1.1.1.38, 1.1.1.39, 1.1.1.40, 4.1.1.3 | - | -
MNXR4381_i: phosphate:oxaloacetate carboxy-lyase (adding phosphate;phosphoenolpyruvate-forming) | H(+) + oxaloacetate + phosphate <=> CO(2) + H2O + phosphoenolpyruvate | intracellular | 4.1.1.31 | SSU0479 | -
MNXR4383_i: ATP:oxaloacetate carboxy-lyase (transphosphorylating;phosphoenolpyruvate-forming) | CO(2) + ADP + phosphoenolpyruvate <=> ATP + oxaloacetate | intracellular | 4.1.1.49 | SSU0479 or MetaCyc_GJDS_535_MONOMER | -
MNXR32641_i: L-Aspartate:2-oxoglutarate aminotransferase | oxaloacetate + L-glutamate <=> 2-oxoglutarate + L-aspartate(1-) | intracellular | 2.6.1.1 | SSU0319 or MetaCyc_GJDS_623_MONOMER | -
MNXR32635_i: L-Alanine:2-oxoglutarate aminotransferase | pyruvate + L-glutamate <=> 2-oxoglutarate + L-alanine zwitterion | intracellular | 2.6.1.2 | SSU0319 or MetaCyc_GJDS_360_MONOMER | -
MNXR39683_i: D-Fructose-1,6-bisphosphate 1-phosphohydrolase | H2O + D-fructofuranose 1,6-bisphosphate(4-) <=> beta-D-fructofuranose 6-phosphate(2-) + phosphate | intracellular | 3.1.3.11 | SSU0494 or MetaCyc_GJDS_1631_MONOMER | -
MNXR2186_i: Sedoheptulose 1,7-bisphosphate D-glyceraldehyde-3-phosphate-lyase | D-erythrose 4-phosphate(2-) + glycerone phosphate <=> sedoheptulose 1,7-bisphosphate(4-) | intracellular | 4.1.2.-, 4.1.2.13 | SSU0312 | -
MNXR4189_i: ATP:3-phospho-D-glycerate 1-phosphotransferase | 3-phosphonato-D-glyceroyl phosphate(4-) + ADP <=> 3-phospho-D-glycerate + ATP | intracellular | 2.7.2.3 | SSU0154 or MetaCyc_GJDS_186_MONOMER | -

Genes: SSU0312, MetaCyc_GJDS_348_MONOMER, SSU0153, MetaCyc_GJDS_185_MONOMER, SSU0483, MetaCyc_GJDS_539_MONOMER, SSU0154, MetaCyc_GJDS_186_MONOMER, SSU0181, SSU0182, SSU1839, MetaCyc_GJDS_213_MONOMER, MetaCyc_GJDS_214_MONOMER, MetaCyc_GJDS_1891_MONOMER, SSU1270, MetaCyc_GJDS_1319_MONOMER, SSU1785, MetaCyc_GJDS_1835_MONOMER, SSU0319, MetaCyc_GJDS_360_MONOMER, SSU0479, MetaCyc_GJDS_535_MONOMER, SSU0494, MetaCyc_GJDS_1631_MONOMER, MetaCyc_GJDS_623_MONOMER, MetaCyc_GJDS_977_MONOMER